One subsystem of Path2Models BMID000000141991, a genome-scale metabolic model of Bacillus cereus (strain B4264): 1 reaction and 1 gene.
The model assigns no subsystems; reactions are grouped by the KEGG pathway of their KEGG reaction, so a group may be only a fragment of its pathway. Arrows are two-way because the pipeline did not curate directions.

- Dimethylallyl diphosphate + polynucleotide ⇌ diphosphate(3-) + tRNA containing 6-isopentenyladenosine in the intracellular. delta2-isopentenyl-diphosphate:tRNA isopentenyltransferase (EC 2.5.1.75, 2.5.1.8), encoded by BCB4264_A3813.

Subsystem: Zeatin biosynthesis